One subsystem of L_lactis_310 (DriesClose/Validation-PaRMMoSaHN), a genome-scale metabolic model of an organism or community that the file does not name: 49 reactions and 3 genes.

reaction | equation | compartment | EC | gene rule | PMID
2,5-dioxopentanoate:NADP+ 5-oxidoreductase | H2O + NADP + 2,5-Dioxopentanoate <=> 2 H+ + 2-Oxoglutarate + NADPH | cytosol | 1.2.1.3, 1.1.1.70 | MAHDIM_12250 | -
Acetaldehyde:NAD+ oxidoreductase | H2O + NAD + Acetaldehyde => 2 H+ + NADH + Acetate | cytosol | 1.2.1.3, 1.1.1.70 | MAHDIM_12250 | -
4-acetamidobutanoate amidohydrolase | Acetate + GABA <=> H2O + 4-Acetamidobutanoate | cytosol | 3.5.1.63 | - | -
N4-Acetylaminobutanal:NAD+ oxidoreductase | H2O + NAD + N4-Acetylaminobutanal <=> 2 H+ + NADH + 4-Acetamidobutanoate | cytosol | 1.2.1.3, 1.1.1.70 | MAHDIM_12250 | -
5-Acetamidopentanoate amidohydrolase | H2O + 5-Acetamidopentanoate <=> Acetate + 5-Aminopentanoate | cytosol | 3.5.1.63 | - | -
3-aminopropanal:NAD+ oxidoreductase | 2 H+ + NADH + beta-Alanine <=> H2O + NAD + 3-Aminopropanal | cytosol | 1.2.1.3, 1.1.1.70 | MAHDIM_12250 | -
acetyl-CoA:putrescine N-acetyltransferase | Acetyl-CoA + Putrescine => H+ + CoA + N-Acetylputrescine | cytosol | 2.3.1.57 | MAHDIM_09100 | -
N-Acetylputrescine:oxygen oxidoreductase(deaminating)(flavin-containing) | H2O + O2 + N-Acetylputrescine => NH3 + H2O2 + N4-Acetylaminobutanal | cytosol | 1.4.3.4, 1.4.3.9 | MAHDIM_01715 | -
D-Glyceraldehyde:NAD+ oxidoreductase | H2O + NAD + D-Glyceraldehyde => 2 H+ + NADH + Glycerate | cytosol | 1.2.1.3, 1.1.1.70 | MAHDIM_12250 | -
4-Aminobutyraldehyde:NAD+ oxidoreductase | H2O + NADP + 4-Aminobutanal => 2 H+ + NADPH + GABA | cytosol | 1.2.1.3, 1.1.1.70 | MAHDIM_12250 | -
Tryptamine:oxygen oxidoreductase(deaminating)(flavin-containing) | H2O + O2 + Tryptamine => NH3 + H2O2 + Indoleacetaldehyde | cytosol | 1.4.3.4, 1.4.3.9 | MAHDIM_01715 | -
Indole-3-acetaldehyde:NAD+ oxidoreductase | H2O + NAD + Indoleacetaldehyde <=> 2 H+ + NADH + Indoleacetate | cytosol | 1.2.1.3, 1.1.1.70 | MAHDIM_12250 | -
Tyramine:oxygen oxidoreductase(deaminating)(flavin-containing) | H2O + O2 + Tyramine => NH3 + H2O2 + 4-Hydroxyphenylacetaldehyde | cytosol | 1.4.3.4, 1.4.3.9 | MAHDIM_01715 | -
Aminoacetone:oxygen oxidoreductase(deaminating)(flavin-containing) | H2O + O2 + Aminoacetone => NH3 + H2O2 + 2-Oxopropanal | cytosol | 1.4.3.4, 1.4.3.9 | MAHDIM_01715 | -
ALDEHYDE DEHYDROGENASE | H2O + NAD + 2-Oxopropanal => 2 H+ + Pyruvate + NADH | cytosol | 1.2.1.3, 1.1.1.70 | MAHDIM_12250 | -
4-[(1R)-2-Amino-1-hydroxyethyl]-1,2-benzenediol:oxygen oxidoreductase(deaminating)(flavin-containing) | H2O + O2 + Arterenol => NH3 + H2O2 + 3,4-Dihydroxymandelaldehyde | cytosol | 1.4.3.4, 1.4.3.9 | MAHDIM_01715 | -
3,4-Dihydroxymandelaldehyde:NAD+ oxidoreductase | H2O + NAD + 3,4-Dihydroxymandelaldehyde <=> 2 H+ + NADH + Dihydroxymandelic acid | cytosol | 1.2.1.3, 1.1.1.70 | MAHDIM_12250 | -
4-aminobutanal:NAD+ 1-oxidoreductase | H2O + NAD + 4-Aminobutanal => 2 H+ + NADH + GABA | cytosol | 1.2.1.3, 1.1.1.70 | MAHDIM_12250 | -
Phenethylamine:oxygen oxidoreductase (deaminating) | H2O + O2 + Phenethylamine => NH3 + H2O2 + alpha-Tolualdehyde | cytosol | 1.4.3.4, 1.4.3.9 | MAHDIM_01715 | -
5-Hydroxytryptamine:oxygen oxidoreductase(deaminating)(flavin-containing) | H2O + O2 + Serotonin => NH3 + H2O2 + 5-Hydroxyindoleacetaldehyde | cytosol | 1.4.3.4, 1.4.3.9 | MAHDIM_01715 | -
5-Hydroxyindoleacetaldehyde:NAD+ oxidoreductase | H2O + NAD + 5-Hydroxyindoleacetaldehyde <=> 2 H+ + NADH + 5-Hydroxyindoleacetate | cytosol | 1.2.1.3, 1.1.1.70 | MAHDIM_12250 | -
4-[(1R)-1-Hydroxy-2-(methylamino)ethyl]-1,2-benzenediol:oxygen oxidoreductase(deaminating)(flavin-containing) | H2O + O2 + L-Adrenaline => H2O2 + Methanamine + 3,4-Dihydroxymandelaldehyde | cytosol | 1.4.3.4, 1.4.3.9 | MAHDIM_01715 | -
2-Propyn-1-al:NAD+ oxidoreductase | H2O + NAD + 2-Propyn-1-al <=> 2 H+ + NADH + Propynoate | cytosol | 1.2.1.3, 1.1.1.70 | MAHDIM_12250 | -
D-Glucuronolactone:NAD+ oxidoreductase | 2 H2O + NAD + Glucurone => 3 H+ + NADH + D-Glucarate | cytosol | 1.2.1.3, 1.1.1.70 | MAHDIM_12250 | -
4-Trimethylammoniobutanal:NAD+ 1-oxidoreductase | H2O + NAD + 4-Trimethylammoniobutanal <=> 2 H+ + NADH + gamma-butyrobetaine | cytosol | 1.2.1.3, 1.1.1.70 | MAHDIM_12250 | -
(S)-Methylmalonate semialdehyde:NAD+ oxidoreductase | H2O + NAD + 3-Oxo-2-methylpropanoate <=> 2 H+ + NADH + Methylmalonate | cytosol | 1.2.1.3, 1.1.1.70 | MAHDIM_12250 | -
Imidazole acetaldehyde:NAD+ oxidoreductase | H2O + NAD + Imidazole acetaldehyde <=> 2 H+ + NADH + 4-Imidazoleacetate | cytosol | 1.2.1.3, 1.1.1.70 | MAHDIM_12250 | -
4-(2-Aminoethyl)-1,2-benzenediol:oxygen oxidoreductase(deaminating)(flavin-containing) | H2O + O2 + Dopamine => NH3 + H2O2 + Protocatechuatealdehyde | cytosol | 1.4.3.4, 1.4.3.9 | MAHDIM_01715 | -
3,4-Dihydroxyphenylacetaldehyde:NAD+ oxidoreductase | H2O + NAD + Protocatechuatealdehyde <=> 2 H+ + NADH + Homoprotocatechuate | cytosol | 1.2.1.3, 1.1.1.70 | MAHDIM_12250 | -
3alpha,7alpha-Dihydroxy-5beta-cholestan-26-al:NAD+ oxidoreductase | H2O + NAD + 3alpha,7alpha-Dihydroxy-5beta-cholestan-26-al <=> 2 H+ + NADH + 3alpha,7alpha-Dihydroxy-5beta-cholestanate | cytosol | 1.2.1.3, 1.1.1.70 | MAHDIM_12250 | -
N-Methylhistamine:oxygen oxidoreductase (deaminating) (copper-containing) | H2O + O2 + 3-Methylhistamine => NH3 + H2O2 + Methylimidazoleacetaldehyde | cytosol | 1.4.3.4, 1.4.3.9 | MAHDIM_01715 | -
3-Methoxytyramine:oxygen oxidoreductase (deaminating) (copper-containing) | H2O + O2 + 3-Methoxytyramine => NH3 + H2O2 + 3-Methoxy-4-hydroxyphenylacetaldehyde | cytosol | 1.4.3.4, 1.4.3.9 | MAHDIM_01715 | -
L-Normetanephrine:oxygen oxidoreductase (deaminating) (copper-containing) | H2O + O2 + L-Normetanephrine => NH3 + H2O2 + 3-Methoxy-4-hydroxyphenylglycolaldehyde | cytosol | 1.4.3.4, 1.4.3.9 | MAHDIM_01715 | -
3-Methoxy-4-hydroxyphenylglycolaldehyde:NAD+ oxidoreductase | H2O + NAD + 3-Methoxy-4-hydroxyphenylglycolaldehyde <=> 2 H+ + NADH + Vanillylmandelic acid | cytosol | 1.2.1.3, 1.1.1.70 | MAHDIM_12250 | -
L-Metanephrine:oxygen oxidoreductase (deaminating) (flavin-containing) | H2O + O2 + L-Metanephrine => H2O2 + Methanamine + 3-Methoxy-4-hydroxyphenylglycolaldehyde | cytosol | 1.4.3.4, 1.4.3.9 | MAHDIM_01715 | -
3-Hydroxykynurenamine:oxygen oxidoreductase(deaminating)(flavin-containing) | O2 + 3-Hydroxykynurenamine => NH3 + H2O2 + Quinoline-4,8-diol | cytosol | 1.4.3.4, 1.4.3.9 | MAHDIM_01715 | -
5-Hydroxykynurenamine:oxygen oxidoreductase(deaminating)(flavin-containing) | O2 + 5-Hydroxykynurenamine => NH3 + H2O2 + Quinoline-4,6-diol | cytosol | 1.4.3.4, 1.4.3.9 | MAHDIM_01715 | -
Chloroacetaldehyde:NAD+ oxidoreductase | H2O + NAD + 2-Chloroethanal <=> 2 H+ + NADH + Chloroacetic acid | cytosol | 1.2.1.3, 1.1.1.70 | MAHDIM_12250 | -
Aldehyde:NAD+ oxidoreductase | H2O + NAD + Perillaldehyde <=> 2 H+ + NADH + Perillic acid | cytosol | 1.2.1.3, 1.1.1.70 | MAHDIM_12250 | -
Spermidine acetyltransferase | Acetyl-CoA + Spermidine => H+ + CoA + N1-Acetylspermidine | cytosol | 2.3.1.57 | MAHDIM_09100 | -
Spermidine acetyltransferase (N8) | Acetyl-CoA + Spermidine => H+ + CoA + N8-Acetylspermidine | cytosol | 2.3.1.57 | MAHDIM_09100 | -
diamine transaminase | Acetyl-CoA + Spermine => H+ + CoA + N1-Acetylspermine | cytosol | 2.3.1.57 | MAHDIM_09100 | -
Spermidine acetyltransferase (spermine) | 2 Acetyl-CoA + Spermine => 2 H+ + 2 CoA + N1,N12-Diacetylspermine | cytosol | 2.3.1.57 | MAHDIM_09100 | -
1-octanal dehydrogenase (NAD+) | H2O + NAD + octanal <=> 2 H+ + NADH + octanoate | cytosol | 1.2.1.3, 1.1.1.70 | MAHDIM_12250 | -
fatty aldehyde dehydrogenase | H2O + NAD + 1-Octanal <=> 2 H+ + NADH + octanoate | cytosol | 1.2.1.3, 1.1.1.70 | MAHDIM_12250 | -
didemethylcitalopram:oxygen oxidoreductase(deaminating)(flavin-containing) | H2O + O2 + Didemethylcitalopram => NH3 + H2O2 + Citalopram aldehyde | cytosol | 1.4.3.4, 1.4.3.9 | MAHDIM_01715 | -
Citalopram:oxygen oxidoreductase(deaminating)(flavin-containing) | H2O + O2 + Citalopram => H2O2 + Citalopram aldehyde + (CH3)2NH | cytosol | 1.4.3.4, 1.4.3.9 | MAHDIM_01715 | -
Demethylcitalopram:oxygen oxidoreductase(deaminating)(flavin-containing) | H2O + O2 + Demethylcitalopram => H2O2 + Methanamine + Citalopram aldehyde | cytosol | 1.4.3.4, 1.4.3.9 | MAHDIM_01715 | -
3-Butyn-1-al:NAD+ oxidoreductase | H2O + NAD + 3-Butyn-1-al <=> 2 H+ + NADH + 3-Butynoate | cytosol | 1.2.1.3, 1.1.1.70 | MAHDIM_12250 | -

Genes: MAHDIM_12250, MAHDIM_09100, MAHDIM_01715

Subsystem: putrescine degradation III